Pathway: Phosphonate and phosphinate metabolism - Arthrobacter sp. YC-RL1
KEGG pathway ary00440
Organism: Arthrobacter sp. YC-RL1 (Prokaryotes > Bacteria > Actinomycetota > Arthrobacter)
Projected from a reference pathway through KEGG orthologs, so not all of it need apply to this organism.
Class: Metabolism > Metabolism of other amino acids

Natural products containing carbon-phosphorous bonds, so-called C-P compounds, are derivatives of phosphonate and phosphinate with substitution of alkyl group for hydrogen of phosphorus-hydrogen bonds. C-P compounds have been found in many organisms, but only protists and bacteria, mostly Actinobacteria, have biosynthetic capacity. A common reaction in the biosynthetic pathway is C-P bond forming reaction from phosphoenolpyruvate (PEP) to phosphonopyruvate (PnPy) catalyzed by PEP phosphomutase. 2-Aminoethylphosphonate (AEP) is the most abundant C-P compound in the natural world. AEP derivatives include phosphonoprotein, phosphonoglycan, and phosphonolipid. Other known C-P compounds are bioactive substances used in medicine (antibiotics) and agriculture (herbicide) such as fosfomycin, FR-33289, rhizocticin, and bialaphos.

## Reactions
Phosphonoacetate => Acetate. Phosphonoacetate + H2O <=> Acetate + Orthophosphate (R00318, EC 3.11.1.2). Catalysed by phosphonoacetate hydrolase: ATC04_16335.
N-Monomethyl-2-aminoethylphosphonate => Phosphonoacetaldehyde. N-Monomethyl-2-aminoethylphosphonate + Oxygen + H2O <=> Phosphonoacetaldehyde + Methylamine + Hydrogen peroxide (R13384, EC 1.5.3.27). Catalysed by 2-(methylaminoethyl)phosphonate oxidase: ATC04_03845.
2-Aminoethylphosphonate => Phosphonoacetaldehyde. 2-Aminoethylphosphonate + Oxygen + H2O <=> Phosphonoacetaldehyde + Ammonia + Hydrogen peroxide (R13389, EC 1.5.3.27). Catalysed by 2-(methylaminoethyl)phosphonate oxidase: ATC04_03845.
